One subsystem of Path2Models BMID000000140433, a genome-scale metabolic model of Brachyspira pilosicoli (strain ATCC BAA-1826 / 95/1000): 23 reactions and 41 genes.
The model assigns no subsystems; reactions are grouped by the KEGG pathway of their KEGG reaction, so a group may be only a fragment of its pathway. Arrows are two-way because the pipeline did not curate directions.

- H2O + fumarate(2-) <-> (S)-malate in the intracellular. (S)-malate hydro-lyase (fumarate-forming) (EC 4.2.1.2), encoded by BP951000_RS06275 [BP951000_1272] or BP951000_RS06280 [BP951000_1273] or MetaCyc_GHZ5_1271_MONOMER or MetaCyc_GHZ5_1272_MONOMER.
- H(+) + NADH(2-) + oxaloacetate <-> NAD(+) + (S)-malate in the intracellular. (S)-malate:NAD+ oxidoreductase (EC 1.1.1.299, 1.1.1.37, 1.1.1.38), encoded by MetaCyc_GHZ5_2245_MONOMER.
- H(+) + NADH(2-) + acetoacetyl-CoA(4-) <-> (S)-3-hydroxybutanoyl-CoA(4-) + NAD(+) in the intracellular. (S)-3-Hydroxybutanoyl-CoA:NAD+ oxidoreductase (EC 1.1.1.157, 1.1.1.211, 1.1.1.35), encoded by BP951000_RS03125 [BP951000_0636] or BP951000_RS03465 [BP951000_0707].
- H2O + crotonoyl-CoA(4-) <-> (S)-3-hydroxybutanoyl-CoA(4-) in the intracellular. (S)-3-Hydroxybutanoyl-CoA hydro-lyase (EC 4.2.1.-, 4.2.1.116, 4.2.1.17, 4.2.1.55), encoded by BP951000_RS03470 [BP951000_0708].
- H(+) + NADH(2-) + (6R)-5,10-methylenetetrahydrofolate <-> 5-methyltetrahydrofolate(2-) + NAD(+) in the intracellular. 5-methyltetrahydrofolate:NAD+ oxidoreductase (EC 1.5.1.20), encoded by MetaCyc_GHZ5_377_MONOMER.
- H2O + cis-aconitate(3-) <-> isocitrate(3-) in the intracellular. isocitrate hydro-lyase (cis-aconitate-forming) (EC 4.2.1.3), encoded by BP951000_RS01805 [BP951000_0370].
- CO(2) + 2-oxoglutarate + NADPH <-> NADP(+) + isocitrate(3-) in the intracellular. Isocitrate:NADP+ oxidoreductase (decarboxylating) (EC 1.1.1.42), encoded by icd [BP951000_0369].
- (6R)-5,10-methylenetetrahydrofolate + NADP(+) <-> (6R)-5,10-methenyltetrahydrofolate + NADPH in the intracellular. 5,10-methylenetetrahydrofolate:NADP+ oxidoreductase (EC 1.5.1.5), encoded by BP951000_RS06120 [BP951000_1242] or MetaCyc_GHZ5_1241_MONOMER.
- H2O + (6R)-5,10-methenyltetrahydrofolate <-> H(+) + 10-formyltetrahydrofolate(2-) in the intracellular. 5,10-Methenyltetrahydrofolate 5-hydrolase (decyclizing) (EC 3.5.4.9, 6.3.4.3), encoded by BP951000_RS06120 [BP951000_1242] or MetaCyc_GHZ5_1241_MONOMER.
- ATP + formate + (6S)-5,6,7,8-tetrahydrofolate <-> 10-formyltetrahydrofolate(2-) + ADP + phosphate in the intracellular. Formate:tetrahydrofolate ligase (ADP-forming) (EC 3.5.4.9, 6.3.4.3), encoded by BP951000_RS08370 [BP951000_1694] or purN [BP951000_1197] or purH [BP951000_1350] or MetaCyc_GHZ5_1691_MONOMER.
- H2O + cis-aconitate(3-) <-> citrate in the intracellular. citrate hydro-lyase (cis-aconitate-forming) (EC 4.2.1.3, 4.2.1.4), encoded by BP951000_RS01805 [BP951000_0370] or MetaCyc_GHZ5_369_MONOMER.
- CoA + citrate + ATP <-> acetyl-CoA(4-) + oxaloacetate + ADP + phosphate in the intracellular. acetyl-CoA:oxaloacetate C-acetyltransferase [(pro-S)-carboxymethyl-forming, ADP-phosphorylating] (EC 2.3.3.8, 4.1.3.6), encoded by BP951000_RS01795 [BP951000_0368].
- H(+) + CO(2) + reduced ferredoxin + acetyl-CoA(4-) <-> CoA + oxidized ferredoxin + pyruvate in the intracellular. pyruvate:ferredoxin 2-oxidoreductase (CoA-acetylating) (EC 1.2.7.-, 1.2.7.1), encoded by BP951000_RS04570 [BP951000_0935] or BP951000_RS04575 [BP951000_0936] or MetaCyc_GHZ5_1523_MONOMER.
- 2 H(+) + CO(2) + 2 reduced ferredoxin + succinyl-CoA(5-) <-> CoA + 2 oxidized ferredoxin + 2-oxoglutarate in the intracellular. 2-oxoglutarate:ferredoxin oxidoreductase (decarboxylating) (EC 1.2.7.3), encoded by BP951000_RS07520 [BP951000_1522] or vorB [BP951000_1523] or BP951000_RS07530 [BP951000_1524] or BP951000_RS07535 [BP951000_1525].
- CO(2) + reduced ferredoxin <-> oxidized ferredoxin + H2O + carbon monoxide(1+) in the intracellular. carbon-monoxide,water:ferredoxin oxidoreductase (EC 1.2.7.4), encoded by BP951000_RS03525 [BP951000_0719].
- pyruvate + ATP + bicarbonate <-> H(+) + oxaloacetate + ADP + phosphate in the intracellular. Pyruvate:carbon-dioxide ligase (ADP-forming) (EC 6.4.1.1), encoded by BP951000_RS00225 [BP951000_0044] or BP951000_RS00220 [BP951000_0043] or BP951000_RS00230 [BP951000_0045].
- H(+) + oxaloacetate + phosphate <-> CO(2) + H2O + phosphoenolpyruvate in the intracellular. phosphate:oxaloacetate carboxy-lyase (adding phosphate;phosphoenolpyruvate-forming) (EC 4.1.1.31), encoded by BP951000_RS09990 [BP951000_2020].
- pyruvate + ATP + phosphate <-> H(+) + diphosphate(3-) + AMP + phosphoenolpyruvate in the intracellular. ATP:pyruvate,phosphate phosphotransferase (EC 2.7.9.1), encoded by ppdK [BP951000_0891] or MetaCyc_GHZ5_890_MONOMER.
- H2O + pyruvate + ATP <-> 2 H(+) + AMP + phosphoenolpyruvate + phosphate in the intracellular. ATP:pyruvate,water phosphotransferase (EC 2.7.9.2), encoded by pyk [BP951000_0535] or MetaCyc_GHZ5_890_MONOMER.
- CoA + acetoacetyl-CoA(4-) <-> 2 acetyl-CoA(4-) in the intracellular. Acetyl-CoA:acetyl-CoA C-acetyltransferase (EC 2.3.1.16, 2.3.1.9), encoded by BP951000_RS03130 [BP951000_0637] or BP951000_RS03475 [BP951000_0709] or BP951000_RS07620 [BP951000_1542].
- CoA + acetyl phosphate(2-) <-> acetyl-CoA(4-) + phosphate in the intracellular. acetyl-CoA:phosphate acetyltransferase (EC 2.3.1.8), encoded by pta [BP951000_2183] or MetaCyc_GHZ5_2180_MONOMER.
- acetyl-CoA(4-) + glyoxylate <-> (S)-malyl-CoA in the intracellular. (3S)-3-carboxy-3-hydroxypropanoyl-CoA glyoxylate-lyase (acetyl-CoA-forming) (EC 4.1.3.24), no gene assigned.
- acetyl phosphate(2-) + ADP <-> acetate + ATP in the intracellular. ATP:acetate phosphotransferase (EC 2.7.2.1, 2.7.2.15), encoded by BP951000_RS00380 [BP951000_0076] or MetaCyc_GHZ5_75_MONOMER.

Genes: BP951000_RS04570, BP951000_RS04575, MetaCyc_GHZ5_1523_MONOMER, BP951000_RS07520, vorB, BP951000_RS07530, BP951000_RS07535, BP951000_RS06275, BP951000_RS06280, MetaCyc_GHZ5_1271_MONOMER, MetaCyc_GHZ5_1272_MONOMER, BP951000_RS01805, MetaCyc_GHZ5_369_MONOMER, BP951000_RS00225, BP951000_RS00220, BP951000_RS00230, BP951000_RS03130, BP951000_RS03475, BP951000_RS07620, pta, MetaCyc_GHZ5_2180_MONOMER, BP951000_RS00380, MetaCyc_GHZ5_75_MONOMER, icd, ppdK, MetaCyc_GHZ5_890_MONOMER, BP951000_RS06120, MetaCyc_GHZ5_1241_MONOMER, BP951000_RS08370, purN, purH, MetaCyc_GHZ5_1691_MONOMER, BP951000_RS03525, BP951000_RS03125, BP951000_RS03465, BP951000_RS01795, BP951000_RS09990, pyk, BP951000_RS03470, MetaCyc_GHZ5_377_MONOMER, MetaCyc_GHZ5_2245_MONOMER

Subsystem: Carbon fixation pathways in prokaryotes